Model Exported from COBRA Toolbox (hongzhonglu/yeast_GEM_multi_omics_analysis): Growth
Organism: Saccharomyces cerevisiae S288C
9 reactions.

1. lipid pseudoreaction - merge (r_2108)
   lipid backbone + lipid chain => lipid  (cytoplasm)
   Note: pseudo-reaction part of the SLIMEr formalism (PR #112); units in mg/gDWh

2. biomass pseudoreaction (r_4041)
   55.3 ATP + 55.3 H2O + lipid + protein + carbohydrate + RNA + DNA + cofactor + ion => 55.3 ADP + biomass + 55.3 H+ + 55.3 phosphate  (cytoplasm)

3. non-growth associated maintenance reaction (r_4046)
   ATP + H2O => ADP + H+ + phosphate  (cytoplasm)

4. protein pseudoreaction (r_4047)
   0.527012 Ala-tRNA(Ala) + 0.184592 Arg-tRNA(Arg) + 0.11682 Asn-tRNA(Asn) + 0.341731 Asp-tRNA(Asp) + 0.00758126 Cys-tRNA(Cys) + 0.12107 Gln-tRNA(Gln) + 0.34667 Glu-tRNA(Glu) + 0.333575 Gly-tRNA(Gly) + 0.0761572 His-tRNA(His) + 0.22135 Ile-tRNA(Ile) + 0.340467 Leu-tRNA(Leu) + 0.328751 Lys-tRNA(Lys) + 0.0582379 Met-tRNA(Met) + 0.153808 Phe-tRNA(Phe) + 0.189187 Pro-tRNA(Pro) + 0.212964 Ser-tRNA(Ser) + 0.219857 Thr-tRNA(Thr) + 0.0326224 Trp-tRNA(Trp) + 0.117165 Tyr-tRNA(Tyr) + 0.30394 Val-tRNA(Val) => 0.527012 tRNA(Ala) + 0.184592 tRNA(Arg) + 0.11682 tRNA(Asn) + 0.341731 tRNA(Asp) + 0.00758126 tRNA(Cys) + 0.12107 tRNA(Gln) + 0.34667 tRNA(Glu) + 0.333575 tRNA(Gly) + 0.0761572 tRNA(His) + 0.22135 tRNA(Ile) + 0.340467 tRNA(Leu) + 0.328751 tRNA(Lys) + 0.0582379 tRNA(Met) + 0.153808 tRNA(Phe) + 0.189187 tRNA(Pro) + 0.212964 tRNA(Ser) + 0.219857 tRNA(Thr) + 0.0326224 tRNA(Trp) + 0.117165 tRNA(Tyr) + 0.30394 tRNA(Val) + protein  (cytoplasm)

5. carbohydrate pseudoreaction (r_4048)
   0.748515 (1->3)-beta-D-glucan + 0.250092 (1->6)-beta-D-glucan + 0.361415 glycogen + 0.71094 mannan + 0.138276 trehalose => carbohydrate  (cytoplasm)

6. RNA pseudoreaction (r_4049)
   0.0445348 AMP + 0.0432762 CMP + 0.0445348 GMP + 0.0579921 UMP => RNA  (cytoplasm)

7. DNA pseudoreaction (r_4050)
   0.0036 dAMP + 0.0024 dCMP + 0.0024 dGMP + 0.0036 dTMP => DNA  (cytoplasm)

8. cofactor pseudoreaction (r_4598)
   0.00019 coenzyme A + 1e-05 FAD + 0.00265 NAD + 0.00015 NADH + 0.00057 NADP(+) + 0.0027 NADPH + 0.00099 riboflavin + 1.2e-06 TDP + 6.34e-05 THF + 1e-06 heme a => cofactor  (cytoplasm)
   Note: added for BiomassUpdate (PR #174)

9. ion pseudoreaction (r_4599)
   3.04e-05 iron(2+) + 0.00363 potassium + 0.00397 sodium + 0.02 sulphate + 0.00129 chloride + 0.00273 Mn(2+) + 0.000748 Zn(2+) + 0.000217 Ca(2+) + 0.00124254 Mg(2+) + 0.000659 Cu2(+) => ion  (cytoplasm)
   Note: added for BiomassUpdate (PR #174)